One subsystem of SRR9205543.asm1 (Gibbons-Lab/2021_microbiome_course_data), a genome-scale metabolic model of an organism or community that the file does not name: 12 reactions and 10 genes.
The model file names no subsystems; reactions are grouped by the subsystem or pathway that their identifiers have in BiGG, VMH, KEGG or MetaCyc, so a group may be only a fragment of its pathway.

- Agmatine + H2O → N-Carbamoylputrescine + Ammonium in the cytosol. Agmatine deaminase (EC 3.5.3.12), encoded by k141_87_8. Rhea 18037, 18038; KEGG R01416; MetaNetX MNXR95529.
- N-Carbamoylputrescine + 2 H2O + H+ → Bicarbonate + Ammonium + Putrescine in the cytosol. N-carbamoylputrescine amidohydrolase, encoded by k141_87_7. MetaNetX MNXR96483.
- Allantoin + H2O → Allantoate + H+ in the cytosol. Allantoinase (EC 3.5.2.5), encoded by k141_39_113. Rhea 30819, 30820; MetaNetX MNXR95769.
- CO2 + 5,10-Methylenetetrahydrofolate + Nicotinamide adenine dinucleotide - reduced + Ammonium → Glycine + Nicotinamide adenine dinucleotide + 5,6,7,8-Tetrahydrofolate in the cytosol. Glycine cleavage system, cytosol (EC 1.4.4.2, 1.8.1.4, 2.1.2.10), encoded by k141_23_73. Rhea 27758, 27759; KEGG R01221; MetaNetX MNXR100330.
- H+ + Nicotinamide adenine dinucleotide - reduced + 2 Nitric oxide → H2O + Nitrous oxide + Nicotinamide adenine dinucleotide in the cytosol. NADH:flavorubredoxin oxidoreductase (EC 1.7.1.14), encoded by k141_89_30. Rhea 29607, 29608; KEGG R02492; MetaNetX MNXR101954.
- H+ + Nitrous oxide + Nicotinamide adenine dinucleotide - reduced → H2O + Nitrogen + Nicotinamide adenine dinucleotide in the cytosol. Nitrous oxide reductase (nadh) (EC 1.7.99.6), encoded by k141_15_21. MetaNetX MNXR101796.
- 5 H+ + 3 Nicotinamide adenine dinucleotide phosphate - reduced + Nitrite → 2 H2O + 3 Nicotinamide adenine dinucleotide phosphate + Ammonium in the cytosol. Nitrite Reductase (NADPH) (EC 1.7.1.4), encoded by k141_29_202. Rhea 24632, 24633; KEGG R00789; MetaNetX MNXR102063.
- 2 H+ [periplasm] + Nitrite [periplasm] + 3 Ubiquinol-8 [cytosol] → 2 H2O [periplasm] + Ammonium [periplasm] + 3 Ubiquinone-8 [cytosol]. Nitrite Reductase (Ubiquinole-8, periplasm), encoded by k141_88_233. Rhea 29155, 29156; MetaNetX MNXR102064.
- 2 H+ [periplasm] + 3 Menaquinol 8 [cytosol] + Nitrite [periplasm] → 2 H2O [periplasm] + 3 Menaquinone 8 [cytosol] + Ammonium [periplasm]. Nitrite Reductase (Menaquinole-8, periplasm), encoded by k141_88_233. Rhea 29163, 29164; MetaNetX MNXR102065.
- H2O + 2 H+ + (-)-Ureidoglycolate → CO2 + Glyoxylate + 2 Ammonium in the cytosol. Ureidoglycolate hydrolase (EC 3.5.1.116, 3.5.3.19), no gene assigned. Rhea 19809, 19810; KEGG R00469; MetaNetX MNXR105091.
- L-Glutamate + H2O + Nicotinamide adenine dinucleotide ⇌ 2-Oxoglutarate + 2 H+ + Nicotinamide adenine dinucleotide - reduced + Ammonia in the cytosol. Glutamate dehydrogenase (NAD) (EC 1.4.1.2, 1.4.1.3, 1.4.1.4), encoded by k141_74_128. Rhea 15133, 15134; KEGG R00243; MetaNetX MNXR100085.
- 2-Oxoglutarate + 2 Reduced ferredoxin + L-Glutamine + 2 H+ → 2 Oxidized ferredoxin + 2 L-Glutamate in the cytosol. L-glutamate ferredoxin oxidoreductase (EC 1.4.7.1), encoded by k141_6_100. KEGG R00021; MetaNetX MNXR100245.

Genes: k141_87_8, k141_39_113, k141_87_7, k141_74_128, k141_6_100, k141_23_73, k141_15_21, k141_89_30, k141_29_202, k141_88_233

Subsystem: Nitrogen metabolism